One subsystem of AGORA2 Lactobacillus plantarum subsp plantarum P 8, a genome-scale metabolic model of Lactobacillus plantarum subsp plantarum P 8, version 2.01: 3 reactions and 7 genes.
Reactions are grouped by the subsystem they have in other AGORA2 strains.

1. Trimetaphosphate hydrolase
   H2O + Trimetaphosphate ⇌ H+ + triphosphate(5-)  (cytoplasm)
   Genes: WP_003640928.1

2. triphosphoribosyl-dephospho-CoA synthase
   ATP + Dephospho-CoA + H+ ⇌ Adenine + 2-(5-triphosphoribosyl)-3-dephospho-CoA  (cytoplasm)
   Genes: LBP_RS09560 or LBP_RS06700 or LBP_RS10805 or WP_044432952.1 or upp

3. Peptide-methionine thioredoxin-disulfide S-oxidoreductase
   H2O + Peptide-L-methionine + Oxidized thioredoxin ⇌ Peptide-L-methionine (R)-S-oxide + Reduced thioredoxin  (cytoplasm)
   Genes: LBP_RS06910

Subsystem: Others